Fatty acid degradation in Leptospira interrogans serogroup Icterohaemorrhagiae serovar copenhageni (strain Fiocruz L1-130)
Subsystem of Path2Models BMID000000140361, a genome-scale metabolic model of Leptospira interrogans serogroup Icterohaemorrhagiae serovar copenhageni (strain Fiocruz L1-130). It holds 24 reactions and 40 genes.
The model assigns no subsystems; reactions are grouped by the KEGG pathway of their KEGG reaction, so a group may be only a fragment of its pathway. Arrows are two-way because the pipeline did not curate directions.

- H2O + crotonoyl-CoA(4-) <=> (S)-3-hydroxybutanoyl-CoA(4-) in the intracellular. (S)-3-Hydroxybutanoyl-CoA hydro-lyase (EC 4.2.1.-, 4.2.1.116, 4.2.1.17, 4.2.1.55), encoded by LIC_RS13460 or LIC_RS12770 or MetaCyc_GHQI_66_MONOMER or MetaCyc_GHQI_566_MONOMER or MetaCyc_GHQI_799_MONOMER or MetaCyc_GHQI_1667_MONOMER or MetaCyc_GHQI_2488_MONOMER or MetaCyc_GHQI_2622_MONOMER or MetaCyc_GHQI_2717_MONOMER. KEGG R03026.
- H(+) + crotonoyl-CoA(4-) + FADH2 <=> H(+) + butanoyl-CoA + FAD in the intracellular. Butanoyl-CoA:oxygen 2-oxidoreductase (EC 1.3.3.6, 1.3.8.1, 1.3.8.7, 1.3.99.-, 1.3.99.2, 1.3.99.3), encoded by LIC_RS03025 or LIC_RS06925 or LIC_RS10090 or LIC_RS13070 or LIC_RS16885. KEGG R01175.
- CoA + 3-oxohexanoyl-CoA <=> acetyl-CoA(4-) + butanoyl-CoA in the intracellular. butanoyl-CoA:acetyl-CoA C-butanoyltransferase (EC 2.3.1.155, 2.3.1.16, 2.3.1.9), encoded by LIC_RS02070 or LIC_RS05035 or LIC_RS16980 or LIC_RS06745 or LIC_RS16875. KEGG R01177.
- CoA + 3-oxooctanoyl-CoA <=> acetyl-CoA(4-) + hexanoyl-CoA in the intracellular. Hexanoyl-CoA:acetyl-CoA C-acyltransferase (EC 2.3.1.155, 2.3.1.16, 2.3.1.9), encoded by LIC_RS06745 or LIC_RS16875. KEGG R04747.
- CoA + 3-oxodecanoyl-CoA <=> acetyl-CoA(4-) + octanoyl-CoA(4-) in the intracellular. Octanoyl-CoA:acetyl-CoA C-acyltransferase (EC 2.3.1.155, 2.3.1.16, 2.3.1.9), encoded by LIC_RS06745 or LIC_RS16875. KEGG R03778.
- CoA + 3-oxolauroyl-CoA <=> acetyl-CoA(4-) + decanoyl-CoA in the intracellular. Decanoyl-CoA:acetyl-CoA C-acyltransferase (EC 2.3.1.155, 2.3.1.16, 2.3.1.9), encoded by LIC_RS06745 or LIC_RS16875. KEGG R04742.
- CoA + 3-oxotetradecanoyl-CoA <=> acetyl-CoA(4-) + lauroyl-CoA(4-) in the intracellular. Lauroyl-CoA:acetyl-CoA C-acyltransferase (EC 2.3.1.155, 2.3.1.16, 2.3.1.9), encoded by LIC_RS06745 or LIC_RS16875. KEGG R03858.
- CoA + 3-oxopalmitoyl-CoA(4-) <=> acetyl-CoA(4-) + myristoyl-CoA(4-) in the intracellular. myristoyl-CoA:acetylCoA C-myristoyltransferase (EC 2.3.1.155, 2.3.1.16, 2.3.1.9), encoded by LIC_RS06745 or LIC_RS16875. KEGG R03991.
- CoA + acetoacetyl-CoA(4-) <=> 2 acetyl-CoA(4-) in the intracellular. Acetyl-CoA:acetyl-CoA C-acetyltransferase (EC 2.3.1.16, 2.3.1.9), encoded by LIC_RS02070 or LIC_RS05035 or LIC_RS16980. KEGG R00238.
- H(+) + myristoyl-CoA(4-) + FAD <=> H(+) + FADH2 + trans-tetradec-2-enoyl-CoA in the intracellular. Tetradecanoyl-CoA:(acceptor) 2,3-oxidoreductase (EC 1.3.3.6, 1.3.8.7, 1.3.8.8, 1.3.8.9, 1.3.99.-, 1.3.99.13, 1.3.99.3), encoded by LIC_RS03025 or LIC_RS06925 or LIC_RS10090 or LIC_RS13070 or LIC_RS16885. KEGG R03990.
- H2O + trans-tetradec-2-enoyl-CoA <=> (S)-3-hydroxytetradecanoyl-CoA in the intracellular. (S)-3-Hydroxytetradecanoyl-CoA hydro-lyase (EC 4.2.1.17, 4.2.1.74), encoded by LIC_RS13460. KEGG R04740.
- H(+) + lauroyl-CoA(4-) + FAD <=> H(+) + FADH2 + trans-dodec-2-enoyl-CoA(4-) in the intracellular. Lauroyl-CoA:(acceptor) 2,3-oxidoreductase (EC 1.3.3.6, 1.3.8.7, 1.3.8.8, 1.3.99.-, 1.3.99.13, 1.3.99.3), encoded by LIC_RS03025 or LIC_RS06925 or LIC_RS10090 or LIC_RS13070 or LIC_RS16885. KEGG R03857.
- H2O + trans-dodec-2-enoyl-CoA(4-) <=> (S)-3-hydroxylauroyl-CoA in the intracellular. (S)-3-Hydroxydodecanoyl-CoA hydro-lyase (EC 4.2.1.17, 4.2.1.74), encoded by LIC_RS13460. KEGG R04170.
- H(+) + FADH2 + trans-dec-2-enoyl-CoA <=> H(+) + decanoyl-CoA + FAD in the intracellular. Decanoyl-CoA:(acceptor) 2,3-oxidoreductase (EC 1.3.3.6, 1.3.8.7, 1.3.8.8, 1.3.99.-, 1.3.99.13, 1.3.99.3), encoded by LIC_RS03025 or LIC_RS06925 or LIC_RS10090 or LIC_RS13070 or LIC_RS16885. KEGG R04754.
- H(+) + octanoyl-CoA(4-) + FAD <=> H(+) + FADH2 + trans-oct-2-enoyl-CoA in the intracellular. Octanoyl-CoA:oxygen 2-oxidoreductase (EC 1.3.3.6, 1.3.8.7, 1.3.8.8, 1.3.99.-, 1.3.99.13, 1.3.99.3), encoded by LIC_RS03025 or LIC_RS06925 or LIC_RS10090 or LIC_RS13070 or LIC_RS16885. KEGG R03777.
- H2O + trans-oct-2-enoyl-CoA <=> (S)-3-hydroxyoctanoyl-CoA in the intracellular. (S)-Hydroxyoctanoyl-CoA hydro-lyase (EC 4.2.1.17, 4.2.1.74), encoded by LIC_RS13460. KEGG R04746.
- H(+) + FADH2 + trans-hex-2-enoyl-CoA <=> H(+) + hexanoyl-CoA + FAD in the intracellular. Hexanoyl-CoA:(acceptor) 2,3-oxidoreductase (EC 1.3.3.6, 1.3.8.1, 1.3.8.7, 1.3.8.8, 1.3.99.-, 1.3.99.13, 1.3.99.2, 1.3.99.3), encoded by LIC_RS03025 or LIC_RS06925 or LIC_RS10090 or LIC_RS13070 or LIC_RS16885. KEGG R04751.
- H2O + trans-hex-2-enoyl-CoA <=> (S)-3-hydroxyhexanoyl-CoA in the intracellular. (S)-Hydroxyhexanoyl-CoA hydro-lyase (EC 4.2.1.-, 4.2.1.17, 4.2.1.74), encoded by LIC_RS13460. KEGG R04749.
- H2O + trans-dec-2-enoyl-CoA <=> (S)-3-hydroxydecanoyl-CoA in the intracellular. (S)-Hydroxydecanoyl-CoA hydro-lyase (EC 4.2.1.17, 4.2.1.74), encoded by LIC_RS13460 or MetaCyc_GHQI_66_MONOMER or MetaCyc_GHQI_566_MONOMER or MetaCyc_GHQI_799_MONOMER or MetaCyc_GHQI_1667_MONOMER or MetaCyc_GHQI_2622_MONOMER. KEGG R04744.
- H(+) + palmitoyl-CoA + FAD <=> H(+) + FADH2 + (E)-hexadec-2-enoyl-CoA in the intracellular. Palmitoyl-CoA:oxygen 2-oxidoreductase (EC 1.3.3.6, 1.3.8.7, 1.3.8.8, 1.3.8.9, 1.3.99.-, 1.3.99.13, 1.3.99.3), encoded by LIC_RS03025 or LIC_RS06925 or LIC_RS10090 or LIC_RS13070 or LIC_RS16885. KEGG R01279.
- H2O + (E)-hexadec-2-enoyl-CoA <=> (S)-3-hydroxypalmitoyl-CoA in the intracellular. (S)-3-Hydroxyhexadecanoyl-CoA hydro-lyase (EC 4.2.1.17, 4.2.1.74), encoded by LIC_RS13460. KEGG R04738.
- diphosphate(3-) + AMP + palmitoyl-CoA <=> palmitate + CoA + ATP in the intracellular. Palmitate:CoA ligase (AMP-forming) (EC 6.2.1.12, 6.2.1.3), encoded by LIC_RS00485 or LIC_RS08345 or LIC_RS08915 or LIC_RS18365 or MetaCyc_GHQI_3558_MONOMER or MetaCyc_GHQI_94_MONOMER or MetaCyc_GHQI_1627_MONOMER or MetaCyc_GHQI_1742_MONOMER. KEGG R01280.
- H(+) + NADH(2-) + aldehyde <=> NAD(+) + a primary alcohol in the intracellular. primary_alcohol:NAD+ oxidoreductase (EC 1.1.1.1, 1.1.1.71), encoded by LIC_RS01450 or LIC_RS04180 or LIC_RS06965 or LIC_RS23135 or LIC_RS11060 or MetaCyc_GHQI_252_MONOMER or MetaCyc_GHQI_958_MONOMER or MetaCyc_GHQI_1069_MONOMER or MetaCyc_GHQI_1355_MONOMER or MetaCyc_GHQI_1583_MONOMER or MetaCyc_GHQI_2159_MONOMER. KEGG R00623, R07326.
- H2O + aldehyde + NAD(+) <=> 2 H(+) + NADH(2-) + fatty acid anion in the intracellular. Aldehyde:NAD+ oxidoreductase (EC 1.2.1.3, 1.2.1.5), encoded by LIC_RS14170 or MetaCyc_GHQI_2753_MONOMER. KEGG R00538, R00631.

Genes: LIC_RS13460, LIC_RS12770, MetaCyc_GHQI_66_MONOMER, MetaCyc_GHQI_566_MONOMER, MetaCyc_GHQI_799_MONOMER, MetaCyc_GHQI_1667_MONOMER, MetaCyc_GHQI_2488_MONOMER, MetaCyc_GHQI_2622_MONOMER, MetaCyc_GHQI_2717_MONOMER, LIC_RS03025, LIC_RS06925, LIC_RS10090, LIC_RS13070, LIC_RS16885, LIC_RS02070, LIC_RS05035, LIC_RS16980, LIC_RS06745, LIC_RS16875, LIC_RS01450, LIC_RS04180, LIC_RS06965, LIC_RS23135, LIC_RS11060, MetaCyc_GHQI_252_MONOMER, MetaCyc_GHQI_958_MONOMER, MetaCyc_GHQI_1069_MONOMER, MetaCyc_GHQI_1355_MONOMER, MetaCyc_GHQI_1583_MONOMER, MetaCyc_GHQI_2159_MONOMER, LIC_RS14170, MetaCyc_GHQI_2753_MONOMER, LIC_RS00485, LIC_RS08345, LIC_RS08915, LIC_RS18365, MetaCyc_GHQI_3558_MONOMER, MetaCyc_GHQI_94_MONOMER, MetaCyc_GHQI_1627_MONOMER, MetaCyc_GHQI_1742_MONOMER